SRR9220099.asm1 (Gibbons-Lab/2021_microbiome_course_data): Glutamate metabolism
Organism: an organism or community that the file does not name
9 reactions and 20 genes.
The model file names no subsystems; reactions are grouped by the subsystem or pathway that their identifiers have in BiGG, VMH, KEGG or MetaCyc, so a group may be only a fragment of its pathway.

reaction | equation | compartment | EC | gene rule | PMID
Glutaminase | L-Glutamine + H2O => L-Glutamate + Ammonium | periplasm | 1.4.1.13, 1.4.7.1, 3.5.1.2, 3.5.1.38, 4.3.3.6, 6.3.4.2, 6.3.5.2, 6.3.5.4, 6.3.5.5 | k141_151_11 or k141_175_30 | -
UDP N acetylglucosamine diphosphorylase | N-Acetyl-D-glucosamine 1-phosphate + H+ + UTP <=> Diphosphate + UDP-N-acetyl-D-galactosamine | cytosol | 2.7.7.23 | k141_23_15 | -
Glutamine synthetase | ATP + L-Glutamate + Ammonium => ADP + L-Glutamine + H+ + Phosphate | cytosol | 6.3.1.2 | k141_173_50 or k141_99_101 | -
Glutaminase | L-Glutamine + H2O => L-Glutamate + Ammonium | cytosol | 1.4.1.13, 1.4.7.1, 3.5.1.2, 3.5.1.38, 4.3.3.6, 6.3.4.2, 6.3.5.2, 6.3.5.4, 6.3.5.5 | k141_151_11 or k141_174_98 or k141_174_99 or k141_188_43 or k141_217_16 or k141_27_47 or k141_62_13 or k141_82_53 | -
Glutamate Decarboxylase | L-Glutamate + H+ => 4-Aminobutanoate + CO2 | cytosol | 4.1.1.15 | k141_140_1 or k141_79_90 | -
Glutamate dehydrogenase  NAD | L-Glutamate + H2O + NAD+ <=> 2-Oxoglutarate + H+ + NADH + Ammonium | cytosol | 1.4.1.2, 1.4.1.3, 1.4.1.4 | k141_175_36 | -
Glutamate dehydrogenase (NADP) | L-Glutamate + H2O + NADP+ <=> 2-Oxoglutarate + H+ + NADPH + Ammonium | cytosol | 1.4.1.13, 1.4.1.3, 1.4.1.4 | k141_175_36 or (k141_113_140 and k141_113_141) | -
Glutamate synthase  NADH2 | 2-Oxoglutarate + L-Glutamine + H+ + NADH => 2 L-Glutamate + NAD+ | cytosol | 1.4.1.14 | k141_113_140 or k141_27_47 or (k141_113_140 and k141_113_141) or (k141_113_140 and k141_233_51 and k141_36_62) | -
Glutamate synthase (NADPH) | 2-Oxoglutarate + L-Glutamine + H+ + NADPH => 2 L-Glutamate + NADP+ | cytosol | 1.4.1.13 | k141_113_140 or k141_113_141 or k141_27_47 or (k141_113_140 and k141_113_141) or (k141_113_140 and k141_79_15) | -

Genes: k141_173_50, k141_99_101, k141_140_1, k141_79_90, k141_175_36, k141_113_140, k141_113_141, k141_151_11, k141_174_98, k141_174_99, k141_188_43, k141_217_16, k141_27_47, k141_62_13, k141_82_53, k141_175_30, k141_233_51, k141_36_62, k141_79_15, k141_23_15